SRR9275333.asm1 (Gibbons-Lab/2021_microbiome_course_data): Fatty acid activation
Organism: an organism or community that the file does not name
7 reactions and 6 genes.
The model file names no subsystems; reactions are grouped by the subsystem or pathway that their identifiers have in BiGG, VMH, KEGG or MetaCyc, so a group may be only a fragment of its pathway.

1. Fatty acid  CoA ligase  hexadecanoate, EC 6.2.1.3
   ATP + Coenzyme A + Hexadecanoate (n-C16:0) => AMP + Palmitoyl-CoA (n-C16:0CoA) + Diphosphate  (cytosol)
   Genes: k141_28_18 or k141_44_42 or k141_69_229 or k141_75_77 or k141_87_22
   Rhea 30751, 30752; KEGG R01280; MetaNetX MNXR99153

2. Fatty acid  CoA ligase  hexadecenoate
   ATP + Coenzyme A + Hexadecenoate (n-C16:1) => AMP + Hexadecenoyl-CoA (n-C16:1CoA) + Diphosphate  (cytosol)
   Genes: k141_28_18 or k141_44_42 or k141_69_229 or k141_75_77 or k141_87_22
   MetaNetX MNXR99156

3. Fatty acid  CoA ligase  octadecanoate, EC 6.2.1.3
   ATP + Coenzyme A + Octadecanoate (n-C18:0) => AMP + Diphosphate + Stearoyl-CoA (n-C18:0CoA)  (cytosol)
   Genes: k141_28_18 or k141_44_42 or k141_69_229 or k141_75_77 or k141_87_22
   Rhea 33615, 33616; MetaNetX MNXR99164

4. Fatty acid  CoA ligase  octadecenoate
   ATP + Coenzyme A + Octadecenoate (n-C18:1) => AMP + Octadecenoyl-CoA (n-C18:1CoA) + Diphosphate  (cytosol)
   Genes: k141_28_18 or k141_44_42 or k141_69_229 or k141_69_45 or k141_75_77 or k141_87_22
   MetaNetX MNXR99168

5. Fatty-acid--CoA ligase
   ATP + Coenzyme A + Vaccenic acid => AMP + Diphosphate + Vaccenyl coenzyme A  (cytosol)
   Genes: k141_28_18 or k141_87_22
   MetaNetX MNXR99170

6. Linoleic acid:CoA ligase (AMP-forming), EC 6.2.1.3
   ATP + Coenzyme A + Linoleic acid (all cis C18:2) n-6 => AMP + Linoleic coenzyme A + Diphosphate  (cytosol)
   Genes: k141_28_18 or k141_44_42 or k141_69_229 or k141_75_77 or k141_87_22
   Rhea 33651, 33652; MetaNetX MNXR99175

7. Fatty-acid--CoA ligase (octanoate), EC 6.2.1.3
   ATP + Coenzyme A + Octanoate (n-C8:0) => AMP + Octanoyl-CoA (n-C8:0CoA) + Diphosphate  (cytosol)
   Genes: k141_28_18 or k141_44_42 or k141_69_229 or k141_75_77 or k141_87_22
   Rhea 33631, 33632; MetaNetX MNXR99205